Cardiolipin Biosynthesis CL(14:0/a-17:0/21:0/a-21:0) (SMP0202777, PW204470)

Organism: Homo sapiens
Category: Metabolic

Description:
Cardiolipin (CL) is an important component of the inner mitochondrial membrane where it constitutes about 20% of the total lipid composition. It is essential for the optimal function of numerous enzymes that are involved in mitochondrial energy metabolism (Wikipedia). Cardiolipin biosynthesis occurs mainly in the mitochondria, but there also exists an alternative synthesis route for CDP-diacylglycerol that takes place in the endoplasmic reticulum. This second route may supplement this pathway. All membrane-localized enzymes are coloured dark green in the image. First, dihydroxyacetone phosphate (or glycerone phosphate) from glycolysis is used by the cytosolic enzyme glycerol-3-phosphate dehydrogenase [NAD(+)] to synthesize sn-glycerol 3-phosphate. Second, the mitochondrial outer membrane enzyme glycerol-3-phosphate acyltransferase esterifies an acyl-group to the sn-1 position of sn-glycerol 3-phosphate to form 1-acyl-sn-glycerol 3-phosphate (lysophosphatidic acid or LPA). Third, the enzyme 1-acyl-sn-glycerol-3-phosphate acyltransferase converts LPA into phosphatidic acid (PA or 1,2-diacyl-sn-glycerol 3-phosphate) by esterifying an acyl-group to the sn-2 position of the glycerol backbone. PA is then transferred to the inner mitochondrial membrane to continue cardiolipin synthesis. Fourth, magnesium-dependent phosphatidate cytidylyltransferase catalyzes the conversion of PA into CDP-diacylglycerol. Fifth, CDP-diacylglycerol--glycerol-3-phosphate 3-phosphatidyltransferase synthesizes phosphatidylglycerophosphate (PGP). Sixth, phosphatidylglycerophosphatase and protein-tyrosine phosphatase dephosphorylates PGP to form phosphatidylglycerol (PG). Last, cardiolipin synthase catalyzes the synthesis of cardiolipin by transferring a phosphatidyl group from a second CDP-diacylglycerol to PG. It requires a divalent metal cation cofactor.

References:
PMID 16678169, PMID 21173190, PMID 22409430, PMID 16460752, PMID 24549054, PMID 7772607, PMID 14702039, PMID 17974005